RA7 (SystemsBioinformatics/pub-data), a genome-scale metabolic model of Pseudomonas putida KT2440: subsystems with one or two reactions (part 1 of 6)

1. L-serine dehydratase;L-serine deaminase;L-serine ammonia-lyase
   L-serine -> 2-aminoprop-2-enoate + H+ + H2O  (system)
   Genes: PP_0297 or PP_0987 or PP_2930 or PP_3144
2. 2-iminopropanoate deaminase, EC 3.5.99.10
   2-iminopropanoate + H+ + H2O -> ammonium + pyruvate  (system)
   Genes: PP_5303
Subsystem: L-serine degradation

1. gluconolactonase, EC 3.1.1.17
   L-gulono-1,4-lactone + H2O -> L-gulonate + H+  (system)
   Genes: PP_1170 or PP_3180
Subsystem: L-ascorbate biosynthesis IV

1. riboflavin kinase, EC 2.7.1.26
   ATP + riboflavin -> ADP + FMN + H+  (system)
   Genes: PP_0602
Subsystem: roseoflavin biosynthesis

1. riboflavin kinase, EC 2.7.1.26
   ATP + riboflavin -> ADP + FMN + H+  (system)
   Genes: PP_0602
2. FAD synthetase;FMN adenylyltransferase, EC 2.7.7.2
   ATP + FMN + H+ -> FAD + diphosphate  (system)
   Genes: PP_0602
Subsystem: flavin biosynthesis IV (mammalian)

1. riboflavin kinase, EC 2.7.1.26
   ATP + riboflavin -> ADP + FMN + H+  (system)
   Genes: PP_0602
2. 5,6-dimethylbenzimidazole synthase, EC 1.13.11.79
   FMNH2 + oxygen -> dialurate + 5,6-dimethylbenzimidazole + D-erythrose 4-phosphate  (system)
   Genes: PP_1674
Subsystem: 5,6-dimethylbenzimidazole biosynthesis I (aerobic)

1. LTE4 dipeptidase;LTD4 dipeptidase 2, EC 3.4.13.19
   leukotriene-D4 + H2O -> leukotriene-E4 + glycine  (system)
   Genes: PP_2693
Subsystem: leukotriene biosynthesis

1. thymidine phosphorylase, EC 2.4.2.2, 2.4.2.4
   phosphate + thymidine <-> 2-deoxy-alpha-D-ribose 1-phosphate + thymine  (system)
   Genes: PP_4248
Subsystem: pyrimidine deoxyribonucleosides degradation

1. phytenal dehydrogenase, EC 1.2.1.3
   phytenal + NAD+ + H2O -> phytenate + NADH + 2 H+  (system)
   Genes: PP_5120
   Evidence: PMID 15866875
Subsystem: phytol degradation

1. 3-deoxy-8-phosphooctulonate synthase;3-deoxy-D-manno-octulosonate 8-phosphate synthase, EC 2.5.1.55
   D-arabinofuranose 5-phosphate + phosphoenolpyruvate + H2O -> 3-deoxy-D-manno-octulosonate 8-phosphate + phosphate  (system)
   Genes: PP_1611 or PP_1807
2. arabinose-5-phosphate isomerase;D-arabinose 5-phosphate isomerase, EC 5.3.1.13
   aldehydo-D-arabinose 5-phosphate <-> D-ribulose 5-phosphate  (system)
   Genes: PP_0957 or PP_1806
Subsystem: CMP-8-amino-3,8-dideoxy-D-manno-octulosonate biosynthesis

1. pimeloyl-CoA synthetase;6-carboxyhexanoate-CoA ligase;6-carboxyhexanoate--CoA ligase, EC 6.2.1.14
   ATP + CoA + pimelate -> AMP + pimeloyl-CoA + diphosphate  (system)
   Genes: PP_3724
2. 8-amino-7-oxononanoate synthase, EC 2.3.1.47
   pimeloyl-CoA + L-alanine + H+ -> 8-amino-7-oxononanoate + CO2 + CoA  (system)
   Genes: PP_0363
Subsystem: 8-amino-7-oxononanoate biosynthesis III

1. Mn(II) oxidase
   4 Mn2+ + oxygen + 4 H+ -> 4 Mn+3 + 2 H2O  (system)
   Genes: PP_2205 or PP_3184 or PP_3397
2. Mn(III) oxidase
   4 Mn+3 + oxygen + 6 H2O -> 4 MnO2 + 12 H+  (system)
   Genes: PP_3184 or PP_3397
Subsystem: manganese oxidation II

1. Mn(III) oxidase
   4 Mn+3 + oxygen + 6 H2O -> 4 MnO2 + 12 H+  (system)
   Genes: PP_3184 or PP_3397
Subsystem: manganese oxidation I

1. shikimate dehydrogenase
   NAD+ + shikimate -> 3-dehydroshikimate + NADH + H+  (system)
   Genes: PP_2406
2. 3-dehydroshikimate dehydratase, EC 4.2.1.118
   3-dehydroshikimate -> protocatechuate + H2O  (system)
   Genes: PP_2554
Subsystem: shikimate degradation II

1. (S)-3-hydroxybutyryl-CoA dehydrogenase;hydroxybutyryl-coA dehydrogenase;(S)-3-hydroxybutanoyl-CoA dehydrogeanse, EC 1.1.1.35
   NAD+ + (S)-3-hydroxybutanoyl-CoA <-> acetoacetyl-CoA + NADH + H+  (system)
   Genes: PP_3755
2. acetyl-CoA acetyltransferase;acetyl-CoA C-acetyltransferase;acetoacetyl-CoA beta-ketothiolase;acetoacetyl-CoA thiolase, EC 2.3.1.9
   2 acetyl-CoA <-> acetoacetyl-CoA + CoA  (system)
   Genes: PP_2215 or PP_3754 or PP_4636
Subsystem: 2-methylpropene degradation

1. ornithine aminotransferase;ornithine delta-aminotransferase;ornithine-delta-aminotransferase;ornithine delta-transaminase, EC 2.6.1.13
   2-oxoglutarate + L-ornithine <-> L-glutamate + L-glutamate-5-semialdehyde  (system)
   Genes: PP_0372 or PP_4481
2. 1-pyrroline-5-carboxylate dehydrogenase;L-glutamate gamma-semialdehyde dehydrogenase;Delta1-pyrroline-5-carboxylate dehydrogenase, EC 1.2.1.88
   L-glutamate-5-semialdehyde + NAD+ + H2O -> L-glutamate + NADH + 2 H+  (system)
   Genes: PP_4947
Subsystem: L-arginine degradation I (arginase pathway)

1. ornithine aminotransferase;ornithine delta-aminotransferase;ornithine-delta-aminotransferase;ornithine delta-transaminase, EC 2.6.1.13
   2-oxoglutarate + L-ornithine <-> L-glutamate + L-glutamate-5-semialdehyde  (system)
   Genes: PP_0372 or PP_4481
2. pyrroline-5-carboxylate reductase;PCA reductase, EC 1.5.1.2
   (S)-1-pyrroline-5-carboxylate + NADH-P-OR-NOP + 2 H+ -> NAD(P)+ + L-proline  (system)
   Genes: PP_5095
Subsystem: L-ornithine degradation II (Stickland reaction)

1. ornithine aminotransferase;ornithine delta-aminotransferase;ornithine-delta-aminotransferase;ornithine delta-transaminase, EC 2.6.1.13
   2-oxoglutarate + L-ornithine <-> L-glutamate + L-glutamate-5-semialdehyde  (system)
   Genes: PP_0372 or PP_4481
2. pyrroline-5-carboxylate reductase;PCA reductase, EC 1.5.1.2
   (S)-1-pyrroline-5-carboxylate + NADH-P-OR-NOP + 2 H+ -> NAD(P)+ + L-proline  (system)
   Genes: PP_5095
Subsystem: L-arginine degradation VI (arginase 2 pathway)

1. threonylcarbamoyl-AMP synthase, EC 2.7.7.87
   ATP + hydrogencarbonate + L-threonine <-> L-threonylcarbamoyladenylate + diphosphate + H2O  (system)
   Genes: PP_0070
   Evidence: PMID 23072323
2. N6-L-threonylcarbamoyladenine synthase, EC 2.3.1.234
   L-threonylcarbamoyladenylate + 16S -rRNA adenine -> AMP + N6-L-threonylcarbamoyladenine37-tRNAs  (system)
   Genes: PP_0390 or PP_1507 or PP_4898
Subsystem: N6-L-threonylcarbamoyladenosine37-modified tRNA biosynthesis

1. 2-hydroxy-1,4-benzoquinone reductase;hydroxybenzoquinone reductase, EC 1.6.5.7
   2-hydroxy-1,4-benzoquinone + NADH + 2 H+ -> hydroxyquinol + NAD+  (system)
   Genes: PP_1644 or PP_4138
Subsystem: 4-nitrophenol degradation II

1. 2-hydroxy-1,4-benzoquinone reductase;hydroxybenzoquinone reductase, EC 1.6.5.7
   2-hydroxy-1,4-benzoquinone + NADH + 2 H+ -> hydroxyquinol + NAD+  (system)
   Genes: PP_1644 or PP_4138
Subsystem: 2,4,5-trichlorophenoxyacetate degradation

1. indole acetaldehyde dehydrogenase, EC 1.2.1.3
   indole acetaldehyde + NAD+ + H2O -> indole-3-acetate + NADH + 2 H+  (system)
   Genes: PP_5120
2. tryptophan decarboxylase;L-tryptophan decarboxylase, EC 4.1.1.28
   H+ + L-tryptophan -> CO2 + tryptamine  (system)
   Genes: PP_2552
Subsystem: L-tryptophan degradation X (mammalian, via tryptamine)

1. methionine synthase;cob(I)alamin-dependent methionine synthase, EC 2.1.1.13
   5-METHYL-THF-GLU-N + L-homocysteine -> L-methionine + H4PteGlun  (system)
   Genes: PP_2375
2. methionine synthase;cobalamin-independent methionine synthase;5-methyltetrahydropteroyltriglutamate:homocysteine S-methyltransferase;homocysteine methyltransferase;cobalamin-independent homocysteine transmethylase, EC 2.1.1.14
   N5-methyltetrahydropteroyl tri-L-glutamate + L-homocysteine <-> tetrahydropteroyl tri-L-glutamate + L-methionine  (system)
   Genes: PP_4637
Subsystem: L-methionine biosynthesis III

1. methionine synthase;cob(I)alamin-dependent methionine synthase, EC 2.1.1.13
   5-METHYL-THF-GLU-N + L-homocysteine -> L-methionine + H4PteGlun  (system)
   Genes: PP_2375
2. betaine--homocysteine S-methyltransferase;glycine betaine-homocysteine methyltransferase;glycine betaine transmethylase;betaine-homocysteine S-methyltransferase, EC 2.1.1.5
   glycine betaine + L-homocysteine -> N,N-dimethylglycine + L-methionine  (system)
   Genes: PP_0765 or PP_2042 or PP_2811
Subsystem: L-methionine salvage from L-homocysteine

1. guanosine phosphorylase, EC 2.4.2.15, 2.4.2.1
   guanosine + phosphate <-> guanine + alpha-D-ribose-1-phosphate  (system)
   Genes: PP_4248
Subsystem: guanine and guanosine salvage

1. hydroxymethylglutaryl-CoA lyase, EC 4.1.3.4
   (S)-3-hydroxy-3-methylglutaryl-CoA -> acetoacetate + acetyl-CoA  (system)
   Genes: PP_3394 or PP_3540
Subsystem: mevalonate degradation

1. hydroxymethylglutaryl-CoA lyase, EC 4.1.3.4
   (S)-3-hydroxy-3-methylglutaryl-CoA -> acetoacetate + acetyl-CoA  (system)
   Genes: PP_3394 or PP_3540
2. acetyl-CoA acetyltransferase;acetyl-CoA C-acetyltransferase;acetoacetyl-CoA beta-ketothiolase;acetoacetyl-CoA thiolase, EC 2.3.1.9
   2 acetyl-CoA <-> acetoacetyl-CoA + CoA  (system)
   Genes: PP_2215 or PP_3754 or PP_4636
Subsystem: ketogenesis

1. beta-ketoadipate:succinyl CoA transferase, EC 2.8.3.6
   3-oxoadipate + succinyl-CoA -> 3-oxoadipyl-CoA + succinate  (system)
   Genes: PP_3951 or PP_3952
2. beta-ketoadipyl-CoA thiolase;succinyl-CoA:acetyl-CoA C-succinyltransferase;beta-ketoadipyl CoA thiolase;3-oxoadipyl-CoA thiolase, EC 2.3.1.174
   3-oxoadipyl-CoA + CoA -> acetyl-CoA + succinyl-CoA  (system)
   Genes: PP_1377 or PP_3280
Subsystem: 3-oxoadipate degradation

1. gamma aminobutyrate transaminase;gamma-aminobutyrate transaminase (pyruvate dependent), EC 2.6.1.96
   4-aminobutanoate + pyruvate <-> L-alanine + succinate semialdehyde  (system)
   Genes: PP_2799
   Evidence: PMID 12859897, 19264755, 19470656
2. succinate semialdehyde dehydrogenase;succinate-semialdehyde dehydrogenase (NAD+);succinate semialdehyde dehydrogenase, NAD+-dependent, EC 1.2.1.24
   NAD+ + succinate semialdehyde + H2O -> NADH + 2 H+ + succinate  (system)
   Genes: PP_3151
Subsystem: 4-aminobutanoate degradation IV

1. 4-aminobutyrate aminotransferase;gamma-aminobutyrate transaminase;4-aminobutyrate transaminase, EC 2.6.1.19
   2-oxoglutarate + 4-aminobutanoate <-> L-glutamate + succinate semialdehyde  (system)
   Genes: PP_0214 or PP_4108
2. succinate semialdehyde dehydrogenase;succinate-semialdehyde dehydrogenase (NAD+);succinate semialdehyde dehydrogenase, NAD+-dependent, EC 1.2.1.24
   NAD+ + succinate semialdehyde + H2O -> NADH + 2 H+ + succinate  (system)
   Genes: PP_3151
Subsystem: GABA shunt

1. 4-aminobutyrate aminotransferase;gamma-aminobutyrate transaminase;4-aminobutyrate transaminase, EC 2.6.1.19
   2-oxoglutarate + 4-aminobutanoate <-> L-glutamate + succinate semialdehyde  (system)
   Genes: PP_0214 or PP_4108
2. succinate semialdehyde dehydrogenase;succinate-semialdehyde dehydrogenase (NAD+);succinate semialdehyde dehydrogenase, NAD+-dependent, EC 1.2.1.24
   NAD+ + succinate semialdehyde + H2O -> NADH + 2 H+ + succinate  (system)
   Genes: PP_3151
Subsystem: 4-aminobutanoate degradation I

1. UDP-N-acetylglucosamine pyrophosphorylase;N-acetylglucosamine-1-phosphate uridyltransferase;N-acetylglucosamine-1-phosphate uridylyltransferase, EC 2.7.7.23
   N-acetyl-alpha-D-glucosamine 1-phosphate + H+ + UTP -> diphosphate + UDP-N-acetyl-alpha-D-glucosamine  (system)
   Genes: PP_5411
2. L-glutaminemdashD-fructose-6-phosphate aminotransferase;glutamine:fructose-6-phosphate amidotransferase;D-glucosamine-6-phosphate synthase;glucosamine:fructose-6-phosphate aminotransferase;glucosamine-fructose-6-phosphate aminotransferase, EC 2.6.1.16
   beta-D-fructofuranose 6-phosphate + L-glutamine <-> D-Glucosamine phosphate + L-glutamate  (system)
   Genes: PP_5409
Subsystem: UDP-N-acetyl-D-glucosamine biosynthesis II

1. acyl-CoA oxidase;fatty-acyl coenzyme A oxidase, EC 1.3.3.6
   oxygen + a (5Z)-alkan-5-enoyl-CoA -> hydrogen peroxide + a (2E,5Z)-alka-2,5-dienoyl-CoA  (system)
   Genes: PP_0158
2. delta3,5-delta2,4-dienoyl-CoA isomerase;Delta3,5-Delta2,4-dienoyl-CoA isomerase
   3-trans,5-cis-dienoyl-CoA(4-) -> TETRADEHYDROACYL-COA  (system)
   Genes: PP_4030
Subsystem: fatty acid beta-oxidation V (unsaturated, odd number, di-isomerase-dependent)

1. 4-benzoquinone reductase, EC 1.6.5.6
   NADPH + 1,4-benzoquinone + H+ -> hydroquinone + NADP+  (system)
   Genes: PP_1644
2. 4-hydroxymuconic-semialdehyde dehydrogenase, EC 1.2.1.61
   (2Z,4E)-4-hydroxy-6-oxohexa-2,4-dienoate + NAD+ + H2O -> 2-maleylacetate + NADH + 2 H+  (system)
   Genes: PP_3646
Subsystem: 4-nitrophenol degradation I

1. aspartate ammonia-lyase, EC 4.3.1.1
   L-aspartate -> ammonium + fumarate  (system)
   Genes: PP_5338
Subsystem: L-glutamate degradation II

1. methionine synthase;cobalamin-independent methionine synthase;5-methyltetrahydropteroyltriglutamate:homocysteine S-methyltransferase;homocysteine methyltransferase;cobalamin-independent homocysteine transmethylase, EC 2.1.1.14
   N5-methyltetrahydropteroyl tri-L-glutamate + L-homocysteine <-> tetrahydropteroyl tri-L-glutamate + L-methionine  (system)
   Genes: PP_4637
Subsystem: S-adenosyl-L-methionine cycle I

1. guanidinobutyrase;guanidinobutyrate amidinohydrolase, EC 3.5.3.7
   4-guanidinobutanoate + H2O -> 4-aminobutanoate + urea  (system)
   Genes: PP_4523
Subsystem: L-arginine degradation XII

1. guanidinobutyraldehyde dehydrogenase;4-guanidinobutyraldehyde dehydrogenase, EC 1.2.1.54
   4-guanidinobutyraldehyde + NAD+ + H2O -> 4-guanidinobutanoate + NADH + 2 H+  (system)
   Genes: PP_2589 or PP_5278
2. guanidinobutyrase;guanidinobutyrate amidinohydrolase, EC 3.5.3.7
   4-guanidinobutanoate + H2O -> 4-aminobutanoate + urea  (system)
   Genes: PP_4523
Subsystem: L-arginine degradation IX (arginine:pyruvate transaminase pathway)

1. guanidinobutyraldehyde dehydrogenase;4-guanidinobutyraldehyde dehydrogenase, EC 1.2.1.54
   4-guanidinobutyraldehyde + NAD+ + H2O -> 4-guanidinobutanoate + NADH + 2 H+  (system)
   Genes: PP_2589 or PP_5278
2. guanidinobutyrase;guanidinobutyrate amidinohydrolase, EC 3.5.3.7
   4-guanidinobutanoate + H2O -> 4-aminobutanoate + urea  (system)
   Genes: PP_4523
Subsystem: L-arginine degradation VIII (arginine oxidase pathway)

1. guanidinobutyrase;guanidinobutyrate amidinohydrolase, EC 3.5.3.7
   4-guanidinobutanoate + H2O -> 4-aminobutanoate + urea  (system)
   Genes: PP_4523
Subsystem: L-arginine degradation X (arginine monooxygenase pathway)

1. trans-zeatin riboside monophosphate phosphoribohydrolase
   trans-zeatin riboside monophosphate + H2O -> ribose-5-phosphate + trans-zeatin  (system)
   Genes: PP_4871
   Evidence: PMID 17287810
2. N6-(Delta2-isopentenyl)-adenosine 5'-monophosphate phosphoribohydrolase
   N6-(Delta2-isopentenyl)-adenosine 5'-monophosphate + H2O -> ribose-5-phosphate + N6-dimethylallyladenine  (system)
   Genes: PP_4871
   Evidence: PMID 17287810
Subsystem: trans-zeatin biosynthesis

1. 3-hydroxy-3-isohexenylglutaryl-CoA lyase, EC 4.1.3.26
   3-hydroxy-3-(4-methylpent-3-en-1-yl)glutaryl-CoA -> acetate + 7-methyl-3-oxooct-6-enoyl-CoA  (system)
   Genes: PP_3540
2. acetyl CoA synthetase;acetate:CoA ligase (AMP-forming);acetyl-CoA synthetase (AMP-forming);acetyl-coA synthetase, EC 6.2.1.1
   acetate + ATP + CoA -> acetyl-CoA + AMP + diphosphate  (system)
   Genes: PP_2213 or PP_4487 or PP_4702
Subsystem: cis-genanyl-CoA degradation

1. diacylglycerol kinase, EC 2.7.1.107
   ATP + 1,2-Diacyl-sn-glycerol -> ADP + 1-acyl-2-hexadecenoyl-sn-glycero-3-phosphate + H+  (system)
   Genes: PP_1636 or PP_2973
Subsystem: phosphatidate metabolism, as a signaling molecule

1. acyl-CoA oxidase;acyl-coenzyme A oxidase;fatty-acyl coenzyme A oxidase;fatty acyl-CoA oxidase;acyl coA oxidase;branched chain fatty acyl-CoA oxidase, EC 1.3.3.6
   oxygen + Saturated-Fatty-Acyl-CoA -> hydrogen peroxide + trans-2,3-dehydroacyl-CoA  (system)
   Genes: PP_0158
2. (R)-specific enoyl-CoA hydratase;D-specific enoyl-CoA hydratase;trans-2-enoyl-CoA hydratase 2;D-3-hydroxyacyl-CoA hydro-lyase, EC 4.2.1.119
   D-3-HYDROXYACYL-COA <-> trans-2,3-dehydroacyl-CoA + H2O  (system)
   Genes: PP_4552
Subsystem: fatty acid beta-oxidation (peroxisome, yeast)

1. diphenyl ether 2,3-dioxygenase, EC 1.14.12.18
   diphenyl ether + NADPH + oxygen + H+ -> (1S,2S)-3-phenoxycyclohexa-3,5-diene-1,2-diol + NADP+  (system)
   Genes: PP_3175
Subsystem: diphenyl ethers degradation

1. diaminobutyrate--2-oxoglutarate transaminase;L-2,4-diaminobutyrate:2-ketoglutarate 4-aminotransferase;L-2,4-diaminobutyrate aminotransferase;diaminobutyrate-2-oxoglutarate transaminase, EC 2.6.1.76
   2-oxoglutarate + L-2,4-diaminobutanoate <-> L-glutamate + L-aspartate-semialdehyde  (system)
   Genes: PP_2800 or PP_4223
Subsystem: rhizobactin 1021 biosynthesis

1. D-arginine dehydrogenase
   an oxidized electron carrier + D-arginine -> iminoarginine + A(H2)  (system)
   Genes: PP_2246
Subsystem: D-arginine degradation

1. all-trans-octaprenyl-diphosphate synthase;octaprenyl diphosphate synthase, EC 2.5.1.90
   5 isopentenyl diphosphate + (2E,6E)-farnesyl diphosphate -> all-trans-octaprenyl diphosphate + 5 diphosphate  (system)
   Genes: PP_0687
Subsystem: octaprenyl diphosphate biosynthesis

1. 5,10-methylenetetrahydrofolate:NADP+ oxidoreductase;methylenetetrahydrofolate dehydrogenase;NADP-dependent methylenetetrahydrofolate dehydrogenase;NADP-dependent methylene tetrahydrofolate dehydrogenase;NADP+-dependent methylenetetrahydrofolate dehydrogenase, EC 1.5.1.5
   (-)CH2H4folate + NADP+ <-> 5-10-METHENYL-THF-GLU-N + NADPH  (system)
   Genes: PP_1945 or PP_2265
2. 5,10-methenyl-tetrahydropteroyl-[gamma-Glu] 5-hydrolase (decyclizing);methenyl tetrahydrofolate cyclohydrolase;5,10-methenyltetrahydrofolate 5-hydrolase (decyclizing);methenyltetrahydrofolate cyclohydrolase, EC 3.5.4.9
   5-10-METHENYL-THF-GLU-N + H2O <-> FORMYL-THF-GLU-N + H+  (system)
   Genes: PP_1945 or PP_2265
Subsystem: formate assimilation into 5,10-methylenetetrahydrofolate

1. propanoate:CoA ligase (AMP-forming);propionate-CoA ligase;propionyl-CoA synthetase, EC 6.2.1.17
   ATP + CoA + propanoate -> AMP + diphosphate + propanoyl-CoA  (system)
   Genes: PP_2213 or PP_2351 or PP_4487 or PP_4702
2. 3-hydroxypropanonate dehydrogenase;3-hydroxypropionate dehydrogenase, EC 1.1.1.59
   3-hydroxypropanoate + NAD+ -> 3-oxopropanoate + NADH + H+  (system)
   Genes: PP_0056
Subsystem: beta-alanine biosynthesis II

1. beta-carotene hydroxylase;beta-carotene 3-hydroxylase;/beta-carotene 3-hydroxylase
   all-trans-beta-carotene + NADH + oxygen + H+ -> beta-cryptoxanthin + NAD+ + H2O  (system)
   Genes: PP_3246
   Evidence: PMID 8798688, 9045623, 9523693, 9555077, 10524195, 12591618, 16614859
2. beta-cryptoxanthin 3'-hydroxylase;beta-cryptoxanthin hydroxylase;beta-ring carotenoid 3-hydroxylase
   beta-cryptoxanthin + NADH + oxygen + H+ -> zeaxanthin + NAD+ + H2O  (system)
   Genes: PP_3246
   Evidence: PMID 8798688, 9045623, 9523693, 9555077, 10524195, 12591618, 16614859
Subsystem: echinenone and zeaxanthin biosynthesis (Synechocystis)

1. beta-carotene hydroxylase;beta-carotene 3-hydroxylase;/beta-carotene 3-hydroxylase
   all-trans-beta-carotene + NADH + oxygen + H+ -> beta-cryptoxanthin + NAD+ + H2O  (system)
   Genes: PP_3246
   Evidence: PMID 8798688, 9045623, 9523693, 9555077, 10524195, 12591618, 16614859
2. beta-cryptoxanthin 3'-hydroxylase;beta-cryptoxanthin hydroxylase;beta-ring carotenoid 3-hydroxylase
   beta-cryptoxanthin + NADH + oxygen + H+ -> zeaxanthin + NAD+ + H2O  (system)
   Genes: PP_3246
   Evidence: PMID 8798688, 9045623, 9523693, 9555077, 10524195, 12591618, 16614859
Subsystem: astaxanthin biosynthesis (bacteria, fungi, algae)

1. beta-carotene hydroxylase;beta-carotene 3-hydroxylase;/beta-carotene 3-hydroxylase
   all-trans-beta-carotene + NADH + oxygen + H+ -> beta-cryptoxanthin + NAD+ + H2O  (system)
   Genes: PP_3246
   Evidence: PMID 8798688, 9045623, 9523693, 9555077, 10524195, 12591618, 16614859
2. beta-cryptoxanthin 3'-hydroxylase;beta-cryptoxanthin hydroxylase;beta-ring carotenoid 3-hydroxylase
   beta-cryptoxanthin + NADH + oxygen + H+ -> zeaxanthin + NAD+ + H2O  (system)
   Genes: PP_3246
   Evidence: PMID 8798688, 9045623, 9523693, 9555077, 10524195, 12591618, 16614859
Subsystem: zeaxanthin biosynthesis

1. alanine racemase, EC 5.1.1.1
   L-alanine <-> D-alanine  (system)
   Genes: PP_3722 or PP_5269
Subsystem: L-alanine biosynthesis I

1. alanine racemase, EC 5.1.1.1
   L-alanine <-> D-alanine  (system)
   Genes: PP_3722 or PP_5269
2. D-alanine:quinone oxidoreductase (deaminating)
   D-alanine + ETR-Quinones + H2O -> ammonium + ETR-Quinols + pyruvate  (system)
   Genes: PP_4311 or PP_4434 or PP_5270
Subsystem: L-alanine degradation I

1. (2R,3S)-3-isopropylmalate hydro-lyase (2-isopropylmaleate-forming)
   (2R,3S)-3-isopropylmalate <-> 2-isopropylmaleate + H2O  (system)
   Genes: PP_1985 or PP_1986
2. (2S)-2-isopropylmalate hydro-lyase (2-isopropylmaleate-forming);3-isopropylmalate dehydratase
   2-isopropylmaleate + H2O <-> (2S)-2-isopropylmalate  (system)
   Genes: PP_1985 or PP_1986
Subsystem: 3-methylbutanol biosynthesis (engineered)

1. 8-oxo-GTP-diphosphatase;8-oxo-7,8-dihydro-guanosine-triphosphate pyrophosphohydrolase
   8-oxo-GTP + H2O -> 8-oxo-GMP + diphosphate + H+  (system)
   Genes: PP_1348
   Evidence: PMID 17804481
2. 8-oxo-7,8-dihydro-deoxyguanosine-triphosphate pyrophosphohydrolase;8-oxo-dGTP diphosphatase, EC 3.6.1.55
   8-oxo-dGTP + H2O -> 8-oxo-dGMP + diphosphate + H+  (system)
   Genes: PP_1348
   Evidence: PMID 15850400, 17804481
Subsystem: oxidized GTP and dGTP detoxification

1. phenylacetohydroximoyl-glutathione gamma-glutamyl peptidase
   S-[(Z)-N-hydroxy(4-hydroxyphenyl)acetimidoyl]-L-glutathione + H2O -> (Z)-1-(glycylcystein-S-yl)-2-phenyl-acetohydroximate + L-glutamate  (system)
   Genes: PP_1842
Subsystem: glucosinolate biosynthesis from phenylalanine

1. glucosyl-oleandomycin-exporting ATPase
   ATP + H2O -> ADP + H+ + phosphate  (system)
   Genes: PP_0196 or PP_0674 or PP_2131 or PP_2936
Subsystem: oleandomycin activation/inactivation

1. L-galactonate dehydratase, EC 4.2.1.146
   aldehydo-L-galactonate -> 2-dehydro-3-deoxy-L-galactonate + H2O  (system)
   Genes: PP_2831
   Evidence: PMID 18768163
Subsystem: D-galacturonate degradation III

1. adenosine phosphorylase, EC 2.4.2.1
   adenosine + phosphate <-> adenine + alpha-D-ribose-1-phosphate  (system)
   Genes: PP_4248
2. adenine phosphoribosyltransferase, EC 2.4.2.7
   adenine + 5-phospho-alpha-D-ribose 1-diphosphate -> AMP + diphosphate  (system)
   Genes: PP_4266
Subsystem: adenine and adenosine salvage I

1. adenine phosphoribosyltransferase, EC 2.4.2.7
   adenine + 5-phospho-alpha-D-ribose 1-diphosphate -> AMP + diphosphate  (system)
   Genes: PP_4266
Subsystem: adenine salvage

1. adenine phosphoribosyltransferase, EC 2.4.2.7
   adenine + 5-phospho-alpha-D-ribose 1-diphosphate -> AMP + diphosphate  (system)
   Genes: PP_4266
Subsystem: adenine and adenosine salvage II

1. proline dehydrogenase, EC 1.5.5.2
   L-proline + UQ -> (S)-1-pyrroline-5-carboxylate + H+ + UQH2  (system)
   Genes: PP_4947
2. ubiquinol oxidase (H+-transporting), EC 1.10.3.10
   oxygen + 2 UQH2 -> 2 UQ + 2 H2O  (system)
   Genes: PP_0812 or PP_0813 or PP_0814 or PP_0815
Subsystem: proline to cytochrome bo oxidase electron transfer

1. UDP-N-acetyl glucosamine 2-epimerase;UDP-N-acetylglucosamine 2-epimerase, EC 5.1.3.14
   UDP-N-acetyl-alpha-D-glucosamine <-> UDP-N-acetyl-alpha-D-mannosamine  (system)
   Genes: PP_1811
2. UDP-N-acetylglucosaminemdashundecaprenyl-phosphate N-acetylglucosaminephosphotransferase;undecaprenyl-phosphate N-acetylglucosaminyl 1-phosphate transferase, EC 2.7.8.33
   di-trans,octa-cis-undecaprenyl phosphate + UDP-N-acetyl-alpha-D-glucosamine -> N-acetyl-alpha-D-glucosaminyldiphospho-ditrans,octacis-undecaprenol + UMP  (system)
   Genes: PP_1804
Subsystem: poly(ribitol phosphate) wall teichoic acid biosynthesis I (B. subtilis)

1. UDP-N-acetyl glucosamine 2-epimerase;UDP-N-acetylglucosamine 2-epimerase, EC 5.1.3.14
   UDP-N-acetyl-alpha-D-glucosamine <-> UDP-N-acetyl-alpha-D-mannosamine  (system)
   Genes: PP_1811
2. UDP-N-acetylglucosaminemdashundecaprenyl-phosphate N-acetylglucosaminephosphotransferase;undecaprenyl-phosphate N-acetylglucosaminyl 1-phosphate transferase, EC 2.7.8.33
   di-trans,octa-cis-undecaprenyl phosphate + UDP-N-acetyl-alpha-D-glucosamine -> N-acetyl-alpha-D-glucosaminyldiphospho-ditrans,octacis-undecaprenol + UMP  (system)
   Genes: PP_1804
Subsystem: poly(ribitol phosphate) wall teichoic acid biosynthesis II (S. aureus)

1. UDP-N-acetyl glucosamine 2-epimerase;UDP-N-acetylglucosamine 2-epimerase, EC 5.1.3.14
   UDP-N-acetyl-alpha-D-glucosamine <-> UDP-N-acetyl-alpha-D-mannosamine  (system)
   Genes: PP_1811
Subsystem: UDP-N-acetyl-alpha-D-mannosaminouronate biosynthesis

1. arginine decarboxylase, degradative;arginine decarboxylase, biosynthetic;pyruvoyl-dependent arginine decarboxylase, EC 4.1.1.19
   L-arginine + H+ <-> agmatine + CO2  (system)
   Genes: PP_0567 or PP_4140
2. agmatine iminohydrolase;agmatine deaminase;agmatine deiminase, EC 3.5.3.12
   agmatine + H2O -> ammonium + N-carbamoylputrescine  (system)
   Genes: PP_0266
Subsystem: putrescine biosynthesis II

1. arginine decarboxylase, degradative;arginine decarboxylase, biosynthetic;pyruvoyl-dependent arginine decarboxylase, EC 4.1.1.19
   L-arginine + H+ <-> agmatine + CO2  (system)
   Genes: PP_0567 or PP_4140
2. agmatine iminohydrolase;agmatine deaminase;agmatine deiminase, EC 3.5.3.12
   agmatine + H2O -> ammonium + N-carbamoylputrescine  (system)
   Genes: PP_0266
Subsystem: L-arginine degradation IV (arginine decarboxylase/agmatine deiminase pathway)

1. carboxy-S-adenosyl-L-methionine synthase
   prephenate + S-adenosyl-L-methionine -> S-adenosyl-S-carboxymethyl-L-homocystein + 2-oxo-3-phenylpropanoate + H2O  (system)
   Genes: PP_1441
2. tRNA U34 carboxymethyltransferase
   5-HYDROXYU34-TRNA + S-adenosyl-S-carboxymethyl-L-homocystein -> 5-oxyacetylU34-tRNA + S-adenosyl-L-homocysteine + H+  (system)
   Genes: PP_1440
Subsystem: 5-(carboxymethoxy)uridine biosynthesis

1. vanillin dehydrogenase, EC 1.2.1.67
   NAD+ + vanillin + H2O -> NADH + 2 H+ + vanillate  (system)
   Genes: PP_3357
2. vanillate O-demethylase
   H4PteGlun + vanillate -> protocatechuate + 5-METHYL-THF-GLU-N  (system)
   Genes: PP_1944
Subsystem: vanillin and vanillate degradation I

1. uracil phosphoribosyltransferase, EC 2.4.2.9
   5-phospho-alpha-D-ribose 1-diphosphate + uracil -> diphosphate + UMP  (system)
   Genes: PP_0746
Subsystem: pyrimidine nucleobases salvage I

1. adenosine phosphorylase, EC 2.4.2.1
   adenosine + phosphate <-> adenine + alpha-D-ribose-1-phosphate  (system)
   Genes: PP_4248
2. adenosine deaminase, EC 3.5.4.4
   adenosine + H+ + H2O -> ammonium + inosine  (system)
   Genes: PP_0591
Subsystem: adenine and adenosine salvage V

1. 3-methoxy-4-hydroxyphenylglycolaldehyde dehydrogenase, EC 1.2.1.3
   3-methoxy-4-hydroxyphenylglycolaldehyde + NAD+ + H2O -> NADH + 2 H+ + vanillyl mandelate  (system)
   Genes: PP_5120
2. 3,4-dihydroxyphenylglycolaldehyde dehydrogenase, EC 1.2.1.3
   3,4-dihydroxyphenylglycolaldehyde + NAD+ + H2O -> 3,4-dihydroxymandelate + NADH + 2 H+  (system)
   Genes: PP_5120
Subsystem: noradrenaline and adrenaline degradation

1. 2-iminobutanoate deaminase
   2-iminobutanoate + H+ + H2O -> 2-oxobutanoate + ammonium  (system)
   Genes: PP_5303
2. cystathionine gamma-lyase
   L-cystathionine -> (2Z)-2-aminobut-2-enoate + L-cysteine + H+  (system)
   Genes: PP_4594
Subsystem: L-cysteine biosynthesis III (from L-homocysteine)

1. 2-iminobutanoate deaminase
   2-iminobutanoate + H+ + H2O -> 2-oxobutanoate + ammonium  (system)
   Genes: PP_5303
2. methionine gamma-lyase
   L-methionine -> (2Z)-2-aminobut-2-enoate + methanethiol + H+  (system)
   Genes: PP_1308
Subsystem: L-methionine degradation II

1. 2-iminobutanoate deaminase
   2-iminobutanoate + H+ + H2O -> 2-oxobutanoate + ammonium  (system)
   Genes: PP_5303
2. threonine dehydratase;threonine deaminase
   L-threonine <-> (2Z)-2-aminobut-2-enoate + H+ + H2O  (system)
   Genes: PP_3446 or PP_5149
Subsystem: hypoglycin biosynthesis

1. phosphotransacetylase;phosphate acetyltransferase, EC 2.3.1.8
   acetyl-CoA + phosphate <-> acetyl phosphate + CoA  (system)
   Genes: PP_0774
2. acetate kinase, EC 2.7.2.1
   acetate + ATP <-> acetyl phosphate + ADP  (system)
   Genes: PP_1457
Subsystem: methanogenesis from acetate

1. phosphotransacetylase;phosphate acetyltransferase, EC 2.3.1.8
   acetyl-CoA + phosphate <-> acetyl phosphate + CoA  (system)
   Genes: PP_0774
Subsystem: sulfolactate degradation II

1. phosphotransacetylase;phosphate acetyltransferase, EC 2.3.1.8
   acetyl-CoA + phosphate <-> acetyl phosphate + CoA  (system)
   Genes: PP_0774
Subsystem: sulfoacetaldehyde degradation I

1. phosphotransacetylase;phosphate acetyltransferase, EC 2.3.1.8
   acetyl-CoA + phosphate <-> acetyl phosphate + CoA  (system)
   Genes: PP_0774
2. acetate kinase, EC 2.7.2.1
   acetate + ATP <-> acetyl phosphate + ADP  (system)
   Genes: PP_1457
Subsystem: pyruvate fermentation to acetate IV

1. phosphotransacetylase;phosphate acetyltransferase, EC 2.3.1.8
   acetyl-CoA + phosphate <-> acetyl phosphate + CoA  (system)
   Genes: PP_0774
2. acetate kinase, EC 2.7.2.1
   acetate + ATP <-> acetyl phosphate + ADP  (system)
   Genes: PP_1457
Subsystem: acetate formation from acetyl-CoA I

1. acetyl-CoA acetyltransferase;acetyl-CoA C-acetyltransferase;acetoacetyl-CoA beta-ketothiolase;acetoacetyl-CoA thiolase, EC 2.3.1.9
   2 acetyl-CoA <-> acetoacetyl-CoA + CoA  (system)
   Genes: PP_2215 or PP_3754 or PP_4636
Subsystem: mevalonate pathway III (archaea)

1. acetyl-CoA acetyltransferase;acetyl-CoA C-acetyltransferase;acetoacetyl-CoA beta-ketothiolase;acetoacetyl-CoA thiolase, EC 2.3.1.9
   2 acetyl-CoA <-> acetoacetyl-CoA + CoA  (system)
   Genes: PP_2215 or PP_3754 or PP_4636
Subsystem: mevalonate pathway I

1. acetyl-CoA acetyltransferase;acetyl-CoA C-acetyltransferase;acetoacetyl-CoA beta-ketothiolase;acetoacetyl-CoA thiolase, EC 2.3.1.9
   2 acetyl-CoA <-> acetoacetyl-CoA + CoA  (system)
   Genes: PP_2215 or PP_3754 or PP_4636
2. crotonyl-CoA hydratase, EC 4.2.1.55
   (3R)-3-hydroxybutanoyl-CoA <-> crotonyl-CoA + H2O  (system)
   Genes: PP_3270
Subsystem: ethylmalonyl-CoA pathway

1. acetyl-CoA acetyltransferase;acetyl-CoA C-acetyltransferase;acetoacetyl-CoA beta-ketothiolase;acetoacetyl-CoA thiolase, EC 2.3.1.9
   2 acetyl-CoA <-> acetoacetyl-CoA + CoA  (system)
   Genes: PP_2215 or PP_3754 or PP_4636
Subsystem: isoprene biosynthesis II (engineered)

1. acetyl-CoA acetyltransferase;acetyl-CoA C-acetyltransferase;acetoacetyl-CoA beta-ketothiolase;acetoacetyl-CoA thiolase, EC 2.3.1.9
   2 acetyl-CoA <-> acetoacetyl-CoA + CoA  (system)
   Genes: PP_2215 or PP_3754 or PP_4636
Subsystem: isopropanol biosynthesis (engineered)

1. acetyl-CoA acetyltransferase;acetyl-CoA C-acetyltransferase;acetoacetyl-CoA beta-ketothiolase;acetoacetyl-CoA thiolase, EC 2.3.1.9
   2 acetyl-CoA <-> acetoacetyl-CoA + CoA  (system)
   Genes: PP_2215 or PP_3754 or PP_4636
Subsystem: polyhydroxybutanoate biosynthesis

1. acetyl-CoA acetyltransferase;acetyl-CoA C-acetyltransferase;acetoacetyl-CoA beta-ketothiolase;acetoacetyl-CoA thiolase, EC 2.3.1.9
   2 acetyl-CoA <-> acetoacetyl-CoA + CoA  (system)
   Genes: PP_2215 or PP_3754 or PP_4636
Subsystem: pyruvate fermentation to acetone

1. acetyl-CoA acetyltransferase;acetyl-CoA C-acetyltransferase;acetoacetyl-CoA beta-ketothiolase;acetoacetyl-CoA thiolase, EC 2.3.1.9
   2 acetyl-CoA <-> acetoacetyl-CoA + CoA  (system)
   Genes: PP_2215 or PP_3754 or PP_4636
2. succinyl-CoA:acetoacetate CoA-transferase, EC 2.8.3.5
   acetoacetate + succinyl-CoA <-> acetoacetyl-CoA + succinate  (system)
   Genes: PP_3122 or PP_3123
Subsystem: ketolysis

1. acetyl-CoA acetyltransferase;acetyl-CoA C-acetyltransferase;acetoacetyl-CoA beta-ketothiolase;acetoacetyl-CoA thiolase, EC 2.3.1.9
   2 acetyl-CoA <-> acetoacetyl-CoA + CoA  (system)
   Genes: PP_2215 or PP_3754 or PP_4636
Subsystem: mevalonate pathway II (archaea)

1. acetyl-CoA acetyltransferase;acetyl-CoA C-acetyltransferase;acetoacetyl-CoA beta-ketothiolase;acetoacetyl-CoA thiolase, EC 2.3.1.9
   2 acetyl-CoA <-> acetoacetyl-CoA + CoA  (system)
   Genes: PP_2215 or PP_3754 or PP_4636
Subsystem: acetoacetate degradation (to acetyl CoA)

1. NADHX epimerase, EC 5.1.99.6
   (R)-NADHX -> (S)-NADHX  (system)
   Genes: PP_4899
   Evidence: PMID 21994945
Subsystem: NADH repair

1. (+)-(alphaS,betaS)-guaiacylglycerol-beta-guaiacyl ether dehydrogenase
   (+)-(alphaS,betaS)-guaiacylglycerol-beta-guaiacyl ether + NAD+ -> (+)-(betaS)-MPHPV + NADH + H+  (system)
   Genes: PP_1745
   Evidence: PMID 19542348
2. (-)-(alphaS,betaR)-guaiacylglycerol-beta-guaiacyl ether dehydrogenase
   (-)-(alphaS,betaR)-guaiacylglycerol-beta-guaiacyl ether + NAD+ -> (-)-(betaR)-MPHPV + NADH + H+  (system)
   Genes: PP_1745
   Evidence: PMID 19542348
Subsystem: guaiacylglycerol-beta-guaiacyl ether degradation

1. choline dehydrogenase;choline monooxygenase, EC 1.1.99.1
   an oxidized electron carrier + choline <-> betaine aldehyde + A(H2)  (system)
   Genes: PP_5064
2. betaine aldehyde dehydrogenase, EC 1.2.1.8
   betaine aldehyde + NAD+ + H2O <-> glycine betaine + NADH + 2 H+  (system)
   Genes: PP_0708 or PP_5063 or PP_5258
Subsystem: choline degradation I

1. choline dehydrogenase;choline monooxygenase, EC 1.1.99.1
   an oxidized electron carrier + choline <-> betaine aldehyde + A(H2)  (system)
   Genes: PP_5064
2. betaine aldehyde dehydrogenase, EC 1.2.1.8
   betaine aldehyde + NAD+ + H2O <-> glycine betaine + NADH + 2 H+  (system)
   Genes: PP_0708 or PP_5063 or PP_5258
Subsystem: glycine betaine biosynthesis I (Gram-negative bacteria)

1. anspartyl-tRNA(Asn) amidotransferase;glutamyl-tRNAGln amidotransferase, EC 6.3.5.6
   ATP + L-glutamine + L-aspartyl-tRNAAsn + H2O -> ADP + Charged-ASN-tRNAs + L-glutamate + H+ + phosphate  (system)
   Genes: PP_0613 or PP_0930 or PP_0931
Subsystem: L-asparagine biosynthesis III (tRNA-dependent)

1. anditomin synthase
   2-oxoglutarate + andilesin C + oxygen -> CO2 + anditomin + succinate + H2O  (system)
   Genes: PP_2807 or PP_2814
   Evidence: PMID 25216349
Subsystem: anditomin biosynthesis

1. tylactone synthase;tylactone thioesterase
   (2S)-ethylmalonyl-CoA + 5 (S)-methylmalonyl-CoA + 2 malonyl-CoA + 7 NADPH + 15 H+ -> 8 CO2 + 8 CoA + tylactone + 7 NADP+ + 3 H2O  (system)
   Genes: PP_3807
Subsystem: rosamicin biosynthesis

1. tylactone synthase;tylactone thioesterase
   (2S)-ethylmalonyl-CoA + 5 (S)-methylmalonyl-CoA + 2 malonyl-CoA + 7 NADPH + 15 H+ -> 8 CO2 + 8 CoA + tylactone + 7 NADP+ + 3 H2O  (system)
   Genes: PP_3807
Subsystem: tylosin biosynthesis

1. acetaldehyde dehydrogenase (NAD+), EC 1.2.1.3
   acetaldehyde + NAD+ + H2O -> acetate + NADH + 2 H+  (system)
   Genes: PP_0545 or PP_2680 or PP_5120
2. acetyl CoA synthetase;acetate:CoA ligase (AMP-forming);acetyl-CoA synthetase (AMP-forming);acetyl-coA synthetase, EC 6.2.1.1
   acetate + ATP + CoA -> acetyl-CoA + AMP + diphosphate  (system)
   Genes: PP_2213 or PP_4487 or PP_4702
Subsystem: ethanol degradation III

1. acetyl CoA synthetase;acetate:CoA ligase (AMP-forming);acetyl-CoA synthetase (AMP-forming);acetyl-coA synthetase, EC 6.2.1.1
   acetate + ATP + CoA -> acetyl-CoA + AMP + diphosphate  (system)
   Genes: PP_2213 or PP_4487 or PP_4702
Subsystem: acetate conversion to acetyl-CoA

1. straight chain fatty aldehyde dehydrogenase, EC 1.2.1.3
   NAD+ + Long-chain aldehyde + H2O -> NADH + Higher fatty acid + 2 H+  (system)
   Genes: PP_5120
   Evidence: PMID 15644336
Subsystem: fatty acid alpha-oxidation III

1. acetaldehyde dehydrogenase (NAD+), EC 1.2.1.3
   acetaldehyde + NAD+ + H2O -> acetate + NADH + 2 H+  (system)
   Genes: PP_0545 or PP_2680 or PP_5120
Subsystem: hypotaurine degradation

1. CMP kinase;cytidine monophosphate kinase, EC 2.7.4.14, 2.7.4.25
   ATP + CMP -> ADP + CDP  (system)
   Genes: PP_1771
2. CDP kinase, EC 2.7.4.6
   ATP + CDP -> ADP + CTP  (system)
   Genes: PP_0849
Subsystem: CMP phosphorylation

1. L-proline betaine N-demethylase
   L-proline betaine + NADH-P-OR-NOP + oxygen + H+ -> N-methyl-L-proline + formaldehyde + NAD(P)+ + H2O  (system)
   Genes: PP_0315 or PP_0316
   Evidence: PMID 22224443
2. N-methy-L-proline N-demethylase;N-methyl-L-proline N-demethylase
   N-methyl-L-proline + oxygen + H2O -> formaldehyde + hydrogen peroxide + L-proline  (system)
   Genes: PP_0310 or PP_2869 or PP_4753
   Evidence: PMID 22224443
Subsystem: L-proline betaine degradation